The Consensus Genome-Scale Metabolic Model of Yeast (hongzhonglu/digital_cell_course): SLIME reaction (part 2 of 2)
Organism: Saccharomyces cerevisiae S288C
188 reactions.

96. triglyceride (1-16:0, 2-18:1, 3-18:1) [endoplasmic reticulum membrane] SLIME rxn
   triglyceride (1-16:0, 2-18:1, 3-18:1) [endoplasmic reticulum membrane] -> 0.859411 triglyceride backbone [endoplasmic reticulum membrane] + 0.256429 C16:0 chain [cytoplasm] + 0.564934 C18:1 chain [cytoplasm]
   Note: pseudo-reaction part of the SLIMEr formalism (PR #112); units in mg/gDWh

97. triglyceride (1-16:1, 2-16:1, 3-18:1) [endoplasmic reticulum membrane] SLIME rxn
   triglyceride (1-16:1, 2-16:1, 3-18:1) [endoplasmic reticulum membrane] -> 0.829342 triglyceride backbone [endoplasmic reticulum membrane] + 0.508826 C16:1 chain [cytoplasm] + 0.282467 C18:1 chain [cytoplasm]
   Note: pseudo-reaction part of the SLIMEr formalism (PR #112); units in mg/gDWh

98. triglyceride (1-16:1, 2-18:1, 3-18:1) [endoplasmic reticulum membrane] SLIME rxn
   triglyceride (1-16:1, 2-18:1, 3-18:1) [endoplasmic reticulum membrane] -> 0.857395 triglyceride backbone [endoplasmic reticulum membrane] + 0.254413 C16:1 chain [cytoplasm] + 0.564934 C18:1 chain [cytoplasm]
   Note: pseudo-reaction part of the SLIMEr formalism (PR #112); units in mg/gDWh

99. triglyceride (1-18:0, 2-16:1, 3-18:1) [endoplasmic reticulum membrane] SLIME rxn
   triglyceride (1-18:0, 2-16:1, 3-18:1) [endoplasmic reticulum membrane] -> 0.859411 triglyceride backbone [endoplasmic reticulum membrane] + 0.254413 C16:1 chain [cytoplasm] + 0.284483 C18:0 chain [cytoplasm] + 0.282467 C18:1 chain [cytoplasm]
   Note: pseudo-reaction part of the SLIMEr formalism (PR #112); units in mg/gDWh

100. triglyceride (1-18:0, 2-18:1, 3-18:1) [endoplasmic reticulum membrane] SLIME rxn
   triglyceride (1-18:0, 2-18:1, 3-18:1) [endoplasmic reticulum membrane] -> 0.887465 triglyceride backbone [endoplasmic reticulum membrane] + 0.284483 C18:0 chain [cytoplasm] + 0.564934 C18:1 chain [cytoplasm]
   Note: pseudo-reaction part of the SLIMEr formalism (PR #112); units in mg/gDWh

101. triglyceride (1-18:1, 2-16:1, 3-18:1) [endoplasmic reticulum membrane] SLIME rxn
   triglyceride (1-18:1, 2-16:1, 3-18:1) [endoplasmic reticulum membrane] -> 0.857395 triglyceride backbone [endoplasmic reticulum membrane] + 0.254413 C16:1 chain [cytoplasm] + 0.564934 C18:1 chain [cytoplasm]
   Note: pseudo-reaction part of the SLIMEr formalism (PR #112); units in mg/gDWh

102. triglyceride (1-18:1, 2-18:1, 3-18:1) [endoplasmic reticulum membrane] SLIME rxn
   triglyceride (1-18:1, 2-18:1, 3-18:1) [endoplasmic reticulum membrane] -> 0.885449 triglyceride backbone [endoplasmic reticulum membrane] + 0.8474 C18:1 chain [cytoplasm]
   Note: pseudo-reaction part of the SLIMEr formalism (PR #112); units in mg/gDWh

103. ceramide-1 (C24) [Golgi] SLIME rxn
   ceramide-1 (C24) [Golgi] -> 0.652142 ceramide backbone [Golgi] + 0.284483 C18:0 chain [cytoplasm] + 0.368644 C24:0 chain [cytoplasm]
   Note: pseudo-reaction part of the SLIMEr formalism (PR #112); units in mg/gDWh

104. ceramide-1 (C26) [Golgi] SLIME rxn
   ceramide-1 (C26) [Golgi] -> 0.680196 ceramide backbone [Golgi] + 0.284483 C18:0 chain [cytoplasm] + 0.396698 C26:0 chain [cytoplasm]
   Note: pseudo-reaction part of the SLIMEr formalism (PR #112); units in mg/gDWh

105. ceramide-2 (C24) [Golgi] SLIME rxn
   ceramide-2 (C24) [Golgi] -> 0.668141 ceramide backbone [Golgi] + 0.284483 C18:0 chain [cytoplasm] + 0.368644 C24:0 chain [cytoplasm]
   Note: pseudo-reaction part of the SLIMEr formalism (PR #112); units in mg/gDWh

106. ceramide-2 (C26) [Golgi] SLIME rxn
   ceramide-2 (C26) [Golgi] -> 0.696195 ceramide backbone [Golgi] + 0.284483 C18:0 chain [cytoplasm] + 0.396698 C26:0 chain [cytoplasm]
   Note: pseudo-reaction part of the SLIMEr formalism (PR #112); units in mg/gDWh

107. ceramide-2' (C24) [Golgi] SLIME rxn
   ceramide-2' (C24) [Golgi] -> 0.668141 ceramide backbone [Golgi] + 0.284483 C18:0 chain [cytoplasm] + 0.368644 C24:0 chain [cytoplasm]
   Note: pseudo-reaction part of the SLIMEr formalism (PR #112); units in mg/gDWh

108. ceramide-2' (C26) [Golgi] SLIME rxn
   ceramide-2' (C26) [Golgi] -> 0.696195 ceramide backbone [Golgi] + 0.284483 C18:0 chain [cytoplasm] + 0.396698 C26:0 chain [cytoplasm]
   Note: pseudo-reaction part of the SLIMEr formalism (PR #112); units in mg/gDWh

109. ceramide-3 (C24) [Golgi] SLIME rxn
   ceramide-3 (C24) [Golgi] -> 0.684141 ceramide backbone [Golgi] + 0.284483 C18:0 chain [cytoplasm] + 0.368644 C24:0 chain [cytoplasm]
   Note: pseudo-reaction part of the SLIMEr formalism (PR #112); units in mg/gDWh

110. ceramide-3 (C26) [Golgi] SLIME rxn
   ceramide-3 (C26) [Golgi] -> 0.712194 ceramide backbone [Golgi] + 0.284483 C18:0 chain [cytoplasm] + 0.396698 C26:0 chain [cytoplasm]
   Note: pseudo-reaction part of the SLIMEr formalism (PR #112); units in mg/gDWh

111. ceramide-4 (C24) [Golgi] SLIME rxn
   ceramide-4 (C24) [Golgi] -> 0.70014 ceramide backbone [Golgi] + 0.284483 C18:0 chain [cytoplasm] + 0.368644 C24:0 chain [cytoplasm]
   Note: pseudo-reaction part of the SLIMEr formalism (PR #112); units in mg/gDWh

112. ceramide-4 (C26) [Golgi] SLIME rxn
   ceramide-4 (C26) [Golgi] -> 0.728194 ceramide backbone [Golgi] + 0.284483 C18:0 chain [cytoplasm] + 0.396698 C26:0 chain [cytoplasm]
   Note: pseudo-reaction part of the SLIMEr formalism (PR #112); units in mg/gDWh

113. phytosphingosine [endoplasmic reticulum] SLIME rxn
   phytosphingosine [endoplasmic reticulum] -> 0.317513 long-chain base backbone [endoplasmic reticulum] + 0.284483 C18:0 chain [cytoplasm]
   Note: pseudo-reaction part of the SLIMEr formalism (PR #112); units in mg/gDWh

114. phytosphingosine 1-phosphate [endoplasmic reticulum] SLIME rxn
   phytosphingosine 1-phosphate [endoplasmic reticulum] -> 0.397493 long-chain base phosphate backbone [endoplasmic reticulum] + 0.284483 C18:0 chain [cytoplasm]
   Note: pseudo-reaction part of the SLIMEr formalism (PR #112); units in mg/gDWh

115. sphinganine [endoplasmic reticulum] SLIME rxn
   sphinganine [endoplasmic reticulum] -> 0.302521 long-chain base backbone [endoplasmic reticulum] + 0.284483 C18:0 chain [cytoplasm]
   Note: pseudo-reaction part of the SLIMEr formalism (PR #112); units in mg/gDWh

116. sphinganine 1-phosphate [endoplasmic reticulum] SLIME rxn
   sphinganine 1-phosphate [endoplasmic reticulum] -> 0.380485 long-chain base phosphate backbone [endoplasmic reticulum] + 0.284483 C18:0 chain [cytoplasm]
   Note: pseudo-reaction part of the SLIMEr formalism (PR #112); units in mg/gDWh

117. phosphatidate (1-16:0, 2-16:1) [endoplasmic reticulum membrane] SLIME rxn
   phosphatidate (1-16:0, 2-16:1) [endoplasmic reticulum membrane] -> 0.64487 phosphatidate backbone [endoplasmic reticulum membrane] + 0.256429 C16:0 chain [cytoplasm] + 0.254413 C16:1 chain [cytoplasm]
   Note: pseudo-reaction part of the SLIMEr formalism (PR #112); units in mg/gDWh

118. phosphatidate (1-16:0, 2-18:1) [endoplasmic reticulum membrane] SLIME rxn
   phosphatidate (1-16:0, 2-18:1) [endoplasmic reticulum membrane] -> 0.67494 phosphatidate backbone [endoplasmic reticulum membrane] + 0.256429 C16:0 chain [cytoplasm] + 0.282467 C18:1 chain [cytoplasm]
   Note: pseudo-reaction part of the SLIMEr formalism (PR #112); units in mg/gDWh

119. phosphatidate (1-16:1, 2-16:1) [endoplasmic reticulum membrane] SLIME rxn
   phosphatidate (1-16:1, 2-16:1) [endoplasmic reticulum membrane] -> 0.64487 phosphatidate backbone [endoplasmic reticulum membrane] + 0.508826 C16:1 chain [cytoplasm]
   Note: pseudo-reaction part of the SLIMEr formalism (PR #112); units in mg/gDWh

120. phosphatidate (1-16:1, 2-18:1) [endoplasmic reticulum membrane] SLIME rxn
   phosphatidate (1-16:1, 2-18:1) [endoplasmic reticulum membrane] -> 0.672924 phosphatidate backbone [endoplasmic reticulum membrane] + 0.254413 C16:1 chain [cytoplasm] + 0.282467 C18:1 chain [cytoplasm]
   Note: pseudo-reaction part of the SLIMEr formalism (PR #112); units in mg/gDWh

121. phosphatidate (1-18:0, 2-16:1) [endoplasmic reticulum membrane] SLIME rxn
   phosphatidate (1-18:0, 2-16:1) [endoplasmic reticulum membrane] -> 0.67494 phosphatidate backbone [endoplasmic reticulum membrane] + 0.254413 C16:1 chain [cytoplasm] + 0.284483 C18:0 chain [cytoplasm]
   Note: pseudo-reaction part of the SLIMEr formalism (PR #112); units in mg/gDWh

122. phosphatidate (1-18:0, 2-18:1) [endoplasmic reticulum membrane] SLIME rxn
   phosphatidate (1-18:0, 2-18:1) [endoplasmic reticulum membrane] -> 0.702993 phosphatidate backbone [endoplasmic reticulum membrane] + 0.284483 C18:0 chain [cytoplasm] + 0.282467 C18:1 chain [cytoplasm]
   Note: pseudo-reaction part of the SLIMEr formalism (PR #112); units in mg/gDWh

123. phosphatidate (1-18:1, 2-16:1) [endoplasmic reticulum membrane] SLIME rxn
   phosphatidate (1-18:1, 2-16:1) [endoplasmic reticulum membrane] -> 0.672924 phosphatidate backbone [endoplasmic reticulum membrane] + 0.254413 C16:1 chain [cytoplasm] + 0.282467 C18:1 chain [cytoplasm]
   Note: pseudo-reaction part of the SLIMEr formalism (PR #112); units in mg/gDWh

124. phosphatidate (1-18:1, 2-18:1) [endoplasmic reticulum membrane] SLIME rxn
   phosphatidate (1-18:1, 2-18:1) [endoplasmic reticulum membrane] -> 0.700978 phosphatidate backbone [endoplasmic reticulum membrane] + 0.564934 C18:1 chain [cytoplasm]
   Note: pseudo-reaction part of the SLIMEr formalism (PR #112); units in mg/gDWh

125. diglyceride (1-16:0, 2-16:1) [endoplasmic reticulum membrane] SLIME rxn
   diglyceride (1-16:0, 2-16:1) [endoplasmic reticulum membrane] -> 0.568922 diglyceride backbone [endoplasmic reticulum membrane] + 0.256429 C16:0 chain [cytoplasm] + 0.254413 C16:1 chain [cytoplasm]
   Note: pseudo-reaction part of the SLIMEr formalism (PR #112); units in mg/gDWh

126. diglyceride (1-16:0, 2-18:1) [endoplasmic reticulum membrane] SLIME rxn
   diglyceride (1-16:0, 2-18:1) [endoplasmic reticulum membrane] -> 0.59496 diglyceride backbone [endoplasmic reticulum membrane] + 0.256429 C16:0 chain [cytoplasm] + 0.282467 C18:1 chain [cytoplasm]
   Note: pseudo-reaction part of the SLIMEr formalism (PR #112); units in mg/gDWh

127. diglyceride (1-16:1, 2-16:1) [endoplasmic reticulum membrane] SLIME rxn
   diglyceride (1-16:1, 2-16:1) [endoplasmic reticulum membrane] -> 0.56489 diglyceride backbone [endoplasmic reticulum membrane] + 0.508826 C16:1 chain [cytoplasm]
   Note: pseudo-reaction part of the SLIMEr formalism (PR #112); units in mg/gDWh

128. diglyceride (1-16:1, 2-18:1) [endoplasmic reticulum membrane] SLIME rxn
   diglyceride (1-16:1, 2-18:1) [endoplasmic reticulum membrane] -> 0.592944 diglyceride backbone [endoplasmic reticulum membrane] + 0.254413 C16:1 chain [cytoplasm] + 0.282467 C18:1 chain [cytoplasm]
   Note: pseudo-reaction part of the SLIMEr formalism (PR #112); units in mg/gDWh

129. diglyceride (1-18:0, 2-16:1) [endoplasmic reticulum membrane] SLIME rxn
   diglyceride (1-18:0, 2-16:1) [endoplasmic reticulum membrane] -> 0.59496 diglyceride backbone [endoplasmic reticulum membrane] + 0.254413 C16:1 chain [cytoplasm] + 0.284483 C18:0 chain [cytoplasm]
   Note: pseudo-reaction part of the SLIMEr formalism (PR #112); units in mg/gDWh

130. diglyceride (1-18:0, 2-18:1) [endoplasmic reticulum membrane] SLIME rxn
   diglyceride (1-18:0, 2-18:1) [endoplasmic reticulum membrane] -> 0.623014 diglyceride backbone [endoplasmic reticulum membrane] + 0.284483 C18:0 chain [cytoplasm] + 0.282467 C18:1 chain [cytoplasm]
   Note: pseudo-reaction part of the SLIMEr formalism (PR #112); units in mg/gDWh

131. diglyceride (1-18:1, 2-16:1) [endoplasmic reticulum membrane] SLIME rxn
   diglyceride (1-18:1, 2-16:1) [endoplasmic reticulum membrane] -> 0.592944 diglyceride backbone [endoplasmic reticulum membrane] + 0.254413 C16:1 chain [cytoplasm] + 0.282467 C18:1 chain [cytoplasm]
   Note: pseudo-reaction part of the SLIMEr formalism (PR #112); units in mg/gDWh

132. diglyceride (1-18:1, 2-18:1) [endoplasmic reticulum membrane] SLIME rxn
   diglyceride (1-18:1, 2-18:1) [endoplasmic reticulum membrane] -> 0.620998 diglyceride backbone [endoplasmic reticulum membrane] + 0.564934 C18:1 chain [cytoplasm]
   Note: pseudo-reaction part of the SLIMEr formalism (PR #112); units in mg/gDWh

133. sn-2-acyl-1-lysophosphatidylinositol (16:1) [endoplasmic reticulum membrane] SLIME rxn
   sn-2-acyl-1-lysophosphatidylinositol (16:1) [endoplasmic reticulum membrane] -> 0.564567 sn-2-acyl-1-lysophosphatidylinositol backbone [endoplasmic reticulum membrane] + 0.254413 C16:1 chain [cytoplasm]
   Note: pseudo-reaction part of the SLIMEr formalism (PR #112); units in mg/gDWh

134. sn-2-acyl-1-lysophosphatidylinositol (18:1) [endoplasmic reticulum membrane] SLIME rxn
   sn-2-acyl-1-lysophosphatidylinositol (18:1) [endoplasmic reticulum membrane] -> 0.592621 sn-2-acyl-1-lysophosphatidylinositol backbone [endoplasmic reticulum membrane] + 0.282467 C18:1 chain [cytoplasm]
   Note: pseudo-reaction part of the SLIMEr formalism (PR #112); units in mg/gDWh

135. phosphatidylglycerol (1-16:0, 2-16:1) [mitochondrial membrane] SLIME rxn
   phosphatidylglycerol (1-16:0, 2-16:1) [mitochondrial membrane] -> 0.720965 phosphatidylglycerol backbone [mitochondrial membrane] + 0.256429 C16:0 chain [cytoplasm] + 0.254413 C16:1 chain [cytoplasm]
   Note: pseudo-reaction part of the SLIMEr formalism (PR #112); units in mg/gDWh

136. phosphatidylglycerol (1-16:1, 2-16:1) [mitochondrial membrane] SLIME rxn
   phosphatidylglycerol (1-16:1, 2-16:1) [mitochondrial membrane] -> 0.71895 phosphatidylglycerol backbone [mitochondrial membrane] + 0.508826 C16:1 chain [cytoplasm]
   Note: pseudo-reaction part of the SLIMEr formalism (PR #112); units in mg/gDWh

137. phosphatidylglycerol (1-18:0, 2-16:1) [mitochondrial membrane] SLIME rxn
   phosphatidylglycerol (1-18:0, 2-16:1) [mitochondrial membrane] -> 0.749019 phosphatidylglycerol backbone [mitochondrial membrane] + 0.254413 C16:1 chain [cytoplasm] + 0.284483 C18:0 chain [cytoplasm]
   Note: pseudo-reaction part of the SLIMEr formalism (PR #112); units in mg/gDWh

138. phosphatidylglycerol (1-18:1, 2-16:1) [mitochondrial membrane] SLIME rxn
   phosphatidylglycerol (1-18:1, 2-16:1) [mitochondrial membrane] -> 0.747003 phosphatidylglycerol backbone [mitochondrial membrane] + 0.254413 C16:1 chain [cytoplasm] + 0.282467 C18:1 chain [cytoplasm]
   Note: pseudo-reaction part of the SLIMEr formalism (PR #112); units in mg/gDWh

139. phosphatidylglycerol (1-16:0, 2-18:1) [mitochondrial membrane] SLIME rxn
   phosphatidylglycerol (1-16:0, 2-18:1) [mitochondrial membrane] -> 0.749019 phosphatidylglycerol backbone [mitochondrial membrane] + 0.256429 C16:0 chain [cytoplasm] + 0.282467 C18:1 chain [cytoplasm]
   Note: pseudo-reaction part of the SLIMEr formalism (PR #112); units in mg/gDWh

140. phosphatidylglycerol (1-16:1, 2-18:1) [mitochondrial membrane] SLIME rxn
   phosphatidylglycerol (1-16:1, 2-18:1) [mitochondrial membrane] -> 0.747003 phosphatidylglycerol backbone [mitochondrial membrane] + 0.254413 C16:1 chain [cytoplasm] + 0.282467 C18:1 chain [cytoplasm]
   Note: pseudo-reaction part of the SLIMEr formalism (PR #112); units in mg/gDWh

141. cardiolipin (1-16:0, 2-16:1, 3-16:0, 4-16:1) [mitochondrial membrane] SLIME rxn
   cardiolipin (1-16:0, 2-16:1, 3-16:0, 4-16:1) [mitochondrial membrane] -> 1.35185 cardiolipin backbone [mitochondrial membrane] + 0.512858 C16:0 chain [cytoplasm] + 0.508826 C16:1 chain [cytoplasm]
   Note: pseudo-reaction part of the SLIMEr formalism (PR #112); units in mg/gDWh

142. cardiolipin (1-16:0, 2-16:1, 3-16:1, 4-16:1) [mitochondrial membrane] SLIME rxn
   cardiolipin (1-16:0, 2-16:1, 3-16:1, 4-16:1) [mitochondrial membrane] -> 1.34782 cardiolipin backbone [mitochondrial membrane] + 0.256429 C16:0 chain [cytoplasm] + 0.763239 C16:1 chain [cytoplasm]
   Note: pseudo-reaction part of the SLIMEr formalism (PR #112); units in mg/gDWh

143. cardiolipin (1-16:0, 2-16:1, 3-18:0, 4-16:1) [mitochondrial membrane] SLIME rxn
   cardiolipin (1-16:0, 2-16:1, 3-18:0, 4-16:1) [mitochondrial membrane] -> 1.37991 cardiolipin backbone [mitochondrial membrane] + 0.256429 C16:0 chain [cytoplasm] + 0.508826 C16:1 chain [cytoplasm] + 0.284483 C18:0 chain [cytoplasm]
   Note: pseudo-reaction part of the SLIMEr formalism (PR #112); units in mg/gDWh

144. cardiolipin (1-16:0, 2-16:1, 3-18:1, 4-16:1) [mitochondrial membrane] SLIME rxn
   cardiolipin (1-16:0, 2-16:1, 3-18:1, 4-16:1) [mitochondrial membrane] -> 1.37587 cardiolipin backbone [mitochondrial membrane] + 0.256429 C16:0 chain [cytoplasm] + 0.508826 C16:1 chain [cytoplasm] + 0.282467 C18:1 chain [cytoplasm]
   Note: pseudo-reaction part of the SLIMEr formalism (PR #112); units in mg/gDWh

145. cardiolipin (1-16:0, 2-16:1, 3-16:0, 4-18:1) [mitochondrial membrane] SLIME rxn
   cardiolipin (1-16:0, 2-16:1, 3-16:0, 4-18:1) [mitochondrial membrane] -> 1.37991 cardiolipin backbone [mitochondrial membrane] + 0.512858 C16:0 chain [cytoplasm] + 0.254413 C16:1 chain [cytoplasm] + 0.282467 C18:1 chain [cytoplasm]
   Note: pseudo-reaction part of the SLIMEr formalism (PR #112); units in mg/gDWh

146. cardiolipin (1-16:0, 2-16:1, 3-16:1, 4-18:1) [mitochondrial membrane] SLIME rxn
   cardiolipin (1-16:0, 2-16:1, 3-16:1, 4-18:1) [mitochondrial membrane] -> 1.37587 cardiolipin backbone [mitochondrial membrane] + 0.256429 C16:0 chain [cytoplasm] + 0.508826 C16:1 chain [cytoplasm] + 0.282467 C18:1 chain [cytoplasm]
   Note: pseudo-reaction part of the SLIMEr formalism (PR #112); units in mg/gDWh

147. cardiolipin (1-16:1, 2-16:1, 3-16:0, 4-16:1) [mitochondrial membrane] SLIME rxn
   cardiolipin (1-16:1, 2-16:1, 3-16:0, 4-16:1) [mitochondrial membrane] -> 1.34984 cardiolipin backbone [mitochondrial membrane] + 0.256429 C16:0 chain [cytoplasm] + 0.763239 C16:1 chain [cytoplasm]
   Note: pseudo-reaction part of the SLIMEr formalism (PR #112); units in mg/gDWh

148. cardiolipin (1-16:1, 2-16:1, 3-16:1, 4-16:1) [mitochondrial membrane] SLIME rxn
   cardiolipin (1-16:1, 2-16:1, 3-16:1, 4-16:1) [mitochondrial membrane] -> 1.3458 cardiolipin backbone [mitochondrial membrane] + 1.01765 C16:1 chain [cytoplasm]
   Note: pseudo-reaction part of the SLIMEr formalism (PR #112); units in mg/gDWh

149. cardiolipin (1-16:1, 2-16:1, 3-18:0, 4-16:1) [mitochondrial membrane] SLIME rxn
   cardiolipin (1-16:1, 2-16:1, 3-18:0, 4-16:1) [mitochondrial membrane] -> 1.37789 cardiolipin backbone [mitochondrial membrane] + 0.763239 C16:1 chain [cytoplasm] + 0.284483 C18:0 chain [cytoplasm]
   Note: pseudo-reaction part of the SLIMEr formalism (PR #112); units in mg/gDWh

150. cardiolipin (1-16:1, 2-16:1, 3-18:1, 4-16:1) [mitochondrial membrane] SLIME rxn
   cardiolipin (1-16:1, 2-16:1, 3-18:1, 4-16:1) [mitochondrial membrane] -> 1.37386 cardiolipin backbone [mitochondrial membrane] + 0.763239 C16:1 chain [cytoplasm] + 0.282467 C18:1 chain [cytoplasm]
   Note: pseudo-reaction part of the SLIMEr formalism (PR #112); units in mg/gDWh

151. cardiolipin (1-16:1, 2-16:1, 3-16:0, 4-18:1) [mitochondrial membrane] SLIME rxn
   cardiolipin (1-16:1, 2-16:1, 3-16:0, 4-18:1) [mitochondrial membrane] -> 1.37789 cardiolipin backbone [mitochondrial membrane] + 0.256429 C16:0 chain [cytoplasm] + 0.508826 C16:1 chain [cytoplasm] + 0.282467 C18:1 chain [cytoplasm]
   Note: pseudo-reaction part of the SLIMEr formalism (PR #112); units in mg/gDWh

152. cardiolipin (1-16:1, 2-16:1, 3-16:1, 4-18:1) [mitochondrial membrane] SLIME rxn
   cardiolipin (1-16:1, 2-16:1, 3-16:1, 4-18:1) [mitochondrial membrane] -> 1.37386 cardiolipin backbone [mitochondrial membrane] + 0.763239 C16:1 chain [cytoplasm] + 0.282467 C18:1 chain [cytoplasm]
   Note: pseudo-reaction part of the SLIMEr formalism (PR #112); units in mg/gDWh

153. cardiolipin (1-18:0, 2-16:1, 3-16:0, 4-16:1) [mitochondrial membrane] SLIME rxn
   cardiolipin (1-18:0, 2-16:1, 3-16:0, 4-16:1) [mitochondrial membrane] -> 1.37991 cardiolipin backbone [mitochondrial membrane] + 0.256429 C16:0 chain [cytoplasm] + 0.508826 C16:1 chain [cytoplasm] + 0.284483 C18:0 chain [cytoplasm]
   Note: pseudo-reaction part of the SLIMEr formalism (PR #112); units in mg/gDWh

154. cardiolipin (1-18:0, 2-16:1, 3-16:1, 4-16:1) [mitochondrial membrane] SLIME rxn
   cardiolipin (1-18:0, 2-16:1, 3-16:1, 4-16:1) [mitochondrial membrane] -> 1.37587 cardiolipin backbone [mitochondrial membrane] + 0.763239 C16:1 chain [cytoplasm] + 0.284483 C18:0 chain [cytoplasm]
   Note: pseudo-reaction part of the SLIMEr formalism (PR #112); units in mg/gDWh

155. cardiolipin (1-18:0, 2-16:1, 3-18:0, 4-16:1) [mitochondrial membrane] SLIME rxn
   cardiolipin (1-18:0, 2-16:1, 3-18:0, 4-16:1) [mitochondrial membrane] -> 1.40796 cardiolipin backbone [mitochondrial membrane] + 0.508826 C16:1 chain [cytoplasm] + 0.568965 C18:0 chain [cytoplasm]
   Note: pseudo-reaction part of the SLIMEr formalism (PR #112); units in mg/gDWh

156. cardiolipin (1-18:0, 2-16:1, 3-18:1, 4-16:1) [mitochondrial membrane] SLIME rxn
   cardiolipin (1-18:0, 2-16:1, 3-18:1, 4-16:1) [mitochondrial membrane] -> 1.40393 cardiolipin backbone [mitochondrial membrane] + 0.508826 C16:1 chain [cytoplasm] + 0.284483 C18:0 chain [cytoplasm] + 0.282467 C18:1 chain [cytoplasm]
   Note: pseudo-reaction part of the SLIMEr formalism (PR #112); units in mg/gDWh

157. cardiolipin (1-18:0, 2-16:1, 3-16:0, 4-18:1) [mitochondrial membrane] SLIME rxn
   cardiolipin (1-18:0, 2-16:1, 3-16:0, 4-18:1) [mitochondrial membrane] -> 1.40796 cardiolipin backbone [mitochondrial membrane] + 0.256429 C16:0 chain [cytoplasm] + 0.254413 C16:1 chain [cytoplasm] + 0.284483 C18:0 chain [cytoplasm] + 0.282467 C18:1 chain [cytoplasm]
   Note: pseudo-reaction part of the SLIMEr formalism (PR #112); units in mg/gDWh

158. cardiolipin (1-18:0, 2-16:1, 3-16:1, 4-18:1) [mitochondrial membrane] SLIME rxn
   cardiolipin (1-18:0, 2-16:1, 3-16:1, 4-18:1) [mitochondrial membrane] -> 1.40393 cardiolipin backbone [mitochondrial membrane] + 0.508826 C16:1 chain [cytoplasm] + 0.284483 C18:0 chain [cytoplasm] + 0.282467 C18:1 chain [cytoplasm]
   Note: pseudo-reaction part of the SLIMEr formalism (PR #112); units in mg/gDWh

159. cardiolipin (1-18:1, 2-16:1, 3-16:0, 4-16:1) [mitochondrial membrane] SLIME rxn
   cardiolipin (1-18:1, 2-16:1, 3-16:0, 4-16:1) [mitochondrial membrane] -> 1.37789 cardiolipin backbone [mitochondrial membrane] + 0.256429 C16:0 chain [cytoplasm] + 0.508826 C16:1 chain [cytoplasm] + 0.282467 C18:1 chain [cytoplasm]
   Note: pseudo-reaction part of the SLIMEr formalism (PR #112); units in mg/gDWh

160. cardiolipin (1-18:1, 2-16:1, 3-16:1, 4-16:1) [mitochondrial membrane] SLIME rxn
   cardiolipin (1-18:1, 2-16:1, 3-16:1, 4-16:1) [mitochondrial membrane] -> 1.37386 cardiolipin backbone [mitochondrial membrane] + 0.763239 C16:1 chain [cytoplasm] + 0.282467 C18:1 chain [cytoplasm]
   Note: pseudo-reaction part of the SLIMEr formalism (PR #112); units in mg/gDWh

161. cardiolipin (1-18:1, 2-16:1, 3-18:0, 4-16:1) [mitochondrial membrane] SLIME rxn
   cardiolipin (1-18:1, 2-16:1, 3-18:0, 4-16:1) [mitochondrial membrane] -> 1.40594 cardiolipin backbone [mitochondrial membrane] + 0.508826 C16:1 chain [cytoplasm] + 0.284483 C18:0 chain [cytoplasm] + 0.282467 C18:1 chain [cytoplasm]
   Note: pseudo-reaction part of the SLIMEr formalism (PR #112); units in mg/gDWh

162. cardiolipin (1-18:1, 2-16:1, 3-18:1, 4-16:1) [mitochondrial membrane] SLIME rxn
   cardiolipin (1-18:1, 2-16:1, 3-18:1, 4-16:1) [mitochondrial membrane] -> 1.40191 cardiolipin backbone [mitochondrial membrane] + 0.508826 C16:1 chain [cytoplasm] + 0.564934 C18:1 chain [cytoplasm]
   Note: pseudo-reaction part of the SLIMEr formalism (PR #112); units in mg/gDWh

163. cardiolipin (1-18:1, 2-16:1, 3-16:0, 4-18:1) [mitochondrial membrane] SLIME rxn
   cardiolipin (1-18:1, 2-16:1, 3-16:0, 4-18:1) [mitochondrial membrane] -> 1.40594 cardiolipin backbone [mitochondrial membrane] + 0.256429 C16:0 chain [cytoplasm] + 0.254413 C16:1 chain [cytoplasm] + 0.564934 C18:1 chain [cytoplasm]
   Note: pseudo-reaction part of the SLIMEr formalism (PR #112); units in mg/gDWh

164. cardiolipin (1-18:1, 2-16:1, 3-16:1, 4-18:1) [mitochondrial membrane] SLIME rxn
   cardiolipin (1-18:1, 2-16:1, 3-16:1, 4-18:1) [mitochondrial membrane] -> 1.40191 cardiolipin backbone [mitochondrial membrane] + 0.508826 C16:1 chain [cytoplasm] + 0.564934 C18:1 chain [cytoplasm]
   Note: pseudo-reaction part of the SLIMEr formalism (PR #112); units in mg/gDWh

165. cardiolipin (1-16:0, 2-18:1, 3-16:0, 4-16:1) [mitochondrial membrane] SLIME rxn
   cardiolipin (1-16:0, 2-18:1, 3-16:0, 4-16:1) [mitochondrial membrane] -> 1.37991 cardiolipin backbone [mitochondrial membrane] + 0.512858 C16:0 chain [cytoplasm] + 0.254413 C16:1 chain [cytoplasm] + 0.282467 C18:1 chain [cytoplasm]
   Note: pseudo-reaction part of the SLIMEr formalism (PR #112); units in mg/gDWh

166. cardiolipin (1-16:0, 2-18:1, 3-16:1, 4-16:1) [mitochondrial membrane] SLIME rxn
   cardiolipin (1-16:0, 2-18:1, 3-16:1, 4-16:1) [mitochondrial membrane] -> 1.37587 cardiolipin backbone [mitochondrial membrane] + 0.256429 C16:0 chain [cytoplasm] + 0.508826 C16:1 chain [cytoplasm] + 0.282467 C18:1 chain [cytoplasm]
   Note: pseudo-reaction part of the SLIMEr formalism (PR #112); units in mg/gDWh

167. cardiolipin (1-16:0, 2-18:1, 3-18:0, 4-16:1) [mitochondrial membrane] SLIME rxn
   cardiolipin (1-16:0, 2-18:1, 3-18:0, 4-16:1) [mitochondrial membrane] -> 1.40796 cardiolipin backbone [mitochondrial membrane] + 0.256429 C16:0 chain [cytoplasm] + 0.254413 C16:1 chain [cytoplasm] + 0.284483 C18:0 chain [cytoplasm] + 0.282467 C18:1 chain [cytoplasm]
   Note: pseudo-reaction part of the SLIMEr formalism (PR #112); units in mg/gDWh

168. cardiolipin (1-16:0, 2-18:1, 3-18:1, 4-16:1) [mitochondrial membrane] SLIME rxn
   cardiolipin (1-16:0, 2-18:1, 3-18:1, 4-16:1) [mitochondrial membrane] -> 1.40393 cardiolipin backbone [mitochondrial membrane] + 0.256429 C16:0 chain [cytoplasm] + 0.254413 C16:1 chain [cytoplasm] + 0.564934 C18:1 chain [cytoplasm]
   Note: pseudo-reaction part of the SLIMEr formalism (PR #112); units in mg/gDWh

169. cardiolipin (1-16:0, 2-18:1, 3-16:0, 4-18:1) [mitochondrial membrane] SLIME rxn
   cardiolipin (1-16:0, 2-18:1, 3-16:0, 4-18:1) [mitochondrial membrane] -> 1.40796 cardiolipin backbone [mitochondrial membrane] + 0.512858 C16:0 chain [cytoplasm] + 0.564934 C18:1 chain [cytoplasm]
   Note: pseudo-reaction part of the SLIMEr formalism (PR #112); units in mg/gDWh

170. cardiolipin (1-16:0, 2-18:1, 3-16:1, 4-18:1) [mitochondrial membrane] SLIME rxn
   cardiolipin (1-16:0, 2-18:1, 3-16:1, 4-18:1) [mitochondrial membrane] -> 1.40393 cardiolipin backbone [mitochondrial membrane] + 0.256429 C16:0 chain [cytoplasm] + 0.254413 C16:1 chain [cytoplasm] + 0.564934 C18:1 chain [cytoplasm]
   Note: pseudo-reaction part of the SLIMEr formalism (PR #112); units in mg/gDWh

171. cardiolipin (1-16:1, 2-18:1, 3-16:0, 4-16:1) [mitochondrial membrane] SLIME rxn
   cardiolipin (1-16:1, 2-18:1, 3-16:0, 4-16:1) [mitochondrial membrane] -> 1.37789 cardiolipin backbone [mitochondrial membrane] + 0.256429 C16:0 chain [cytoplasm] + 0.508826 C16:1 chain [cytoplasm] + 0.282467 C18:1 chain [cytoplasm]
   Note: pseudo-reaction part of the SLIMEr formalism (PR #112); units in mg/gDWh

172. cardiolipin (1-16:1, 2-18:1, 3-16:1, 4-16:1) [mitochondrial membrane] SLIME rxn
   cardiolipin (1-16:1, 2-18:1, 3-16:1, 4-16:1) [mitochondrial membrane] -> 1.37386 cardiolipin backbone [mitochondrial membrane] + 0.763239 C16:1 chain [cytoplasm] + 0.282467 C18:1 chain [cytoplasm]
   Note: pseudo-reaction part of the SLIMEr formalism (PR #112); units in mg/gDWh

173. cardiolipin (1-16:1, 2-18:1, 3-18:0, 4-16:1) [mitochondrial membrane] SLIME rxn
   cardiolipin (1-16:1, 2-18:1, 3-18:0, 4-16:1) [mitochondrial membrane] -> 1.40594 cardiolipin backbone [mitochondrial membrane] + 0.508826 C16:1 chain [cytoplasm] + 0.284483 C18:0 chain [cytoplasm] + 0.282467 C18:1 chain [cytoplasm]
   Note: pseudo-reaction part of the SLIMEr formalism (PR #112); units in mg/gDWh

174. cardiolipin (1-16:1, 2-18:1, 3-18:1, 4-16:1) [mitochondrial membrane] SLIME rxn
   cardiolipin (1-16:1, 2-18:1, 3-18:1, 4-16:1) [mitochondrial membrane] -> 1.40191 cardiolipin backbone [mitochondrial membrane] + 0.508826 C16:1 chain [cytoplasm] + 0.564934 C18:1 chain [cytoplasm]
   Note: pseudo-reaction part of the SLIMEr formalism (PR #112); units in mg/gDWh

175. cardiolipin (1-16:1, 2-18:1, 3-16:0, 4-18:1) [mitochondrial membrane] SLIME rxn
   cardiolipin (1-16:1, 2-18:1, 3-16:0, 4-18:1) [mitochondrial membrane] -> 1.40594 cardiolipin backbone [mitochondrial membrane] + 0.256429 C16:0 chain [cytoplasm] + 0.254413 C16:1 chain [cytoplasm] + 0.564934 C18:1 chain [cytoplasm]
   Note: pseudo-reaction part of the SLIMEr formalism (PR #112); units in mg/gDWh

176. cardiolipin (1-16:1, 2-18:1, 3-16:1, 4-18:1) [mitochondrial membrane] SLIME rxn
   cardiolipin (1-16:1, 2-18:1, 3-16:1, 4-18:1) [mitochondrial membrane] -> 1.40191 cardiolipin backbone [mitochondrial membrane] + 0.508826 C16:1 chain [cytoplasm] + 0.564934 C18:1 chain [cytoplasm]
   Note: pseudo-reaction part of the SLIMEr formalism (PR #112); units in mg/gDWh

177. cardiolipin (1-18:1, 2-18:1, 3-16:0, 4-16:1) [mitochondrial membrane] SLIME rxn
   cardiolipin (1-18:1, 2-18:1, 3-16:0, 4-16:1) [mitochondrial membrane] -> 1.40594 cardiolipin backbone [mitochondrial membrane] + 0.256429 C16:0 chain [cytoplasm] + 0.254413 C16:1 chain [cytoplasm] + 0.564934 C18:1 chain [cytoplasm]
   Note: pseudo-reaction part of the SLIMEr formalism (PR #112); units in mg/gDWh

178. cardiolipin (1-18:1, 2-18:1, 3-16:1, 4-16:1) [mitochondrial membrane] SLIME rxn
   cardiolipin (1-18:1, 2-18:1, 3-16:1, 4-16:1) [mitochondrial membrane] -> 1.40191 cardiolipin backbone [mitochondrial membrane] + 0.508826 C16:1 chain [cytoplasm] + 0.564934 C18:1 chain [cytoplasm]
   Note: pseudo-reaction part of the SLIMEr formalism (PR #112); units in mg/gDWh

179. cardiolipin (1-18:1, 2-18:1, 3-18:0, 4-16:1) [mitochondrial membrane] SLIME rxn
   cardiolipin (1-18:1, 2-18:1, 3-18:0, 4-16:1) [mitochondrial membrane] -> 1.434 cardiolipin backbone [mitochondrial membrane] + 0.254413 C16:1 chain [cytoplasm] + 0.284483 C18:0 chain [cytoplasm] + 0.564934 C18:1 chain [cytoplasm]
   Note: pseudo-reaction part of the SLIMEr formalism (PR #112); units in mg/gDWh

180. cardiolipin (1-18:1, 2-18:1, 3-18:1, 4-16:1) [mitochondrial membrane] SLIME rxn
   cardiolipin (1-18:1, 2-18:1, 3-18:1, 4-16:1) [mitochondrial membrane] -> 1.42997 cardiolipin backbone [mitochondrial membrane] + 0.254413 C16:1 chain [cytoplasm] + 0.8474 C18:1 chain [cytoplasm]
   Note: pseudo-reaction part of the SLIMEr formalism (PR #112); units in mg/gDWh

181. cardiolipin (1-18:1, 2-18:1, 3-16:0, 4-18:1) [mitochondrial membrane] SLIME rxn
   cardiolipin (1-18:1, 2-18:1, 3-16:0, 4-18:1) [mitochondrial membrane] -> 1.434 cardiolipin backbone [mitochondrial membrane] + 0.256429 C16:0 chain [cytoplasm] + 0.8474 C18:1 chain [cytoplasm]
   Note: pseudo-reaction part of the SLIMEr formalism (PR #112); units in mg/gDWh

182. cardiolipin (1-18:1, 2-18:1, 3-16:1, 4-18:1) [mitochondrial membrane] SLIME rxn
   cardiolipin (1-18:1, 2-18:1, 3-16:1, 4-18:1) [mitochondrial membrane] -> 1.42997 cardiolipin backbone [mitochondrial membrane] + 0.254413 C16:1 chain [cytoplasm] + 0.8474 C18:1 chain [cytoplasm]
   Note: pseudo-reaction part of the SLIMEr formalism (PR #112); units in mg/gDWh

183. cardiolipin (1-16:0, 2-16:1, 3-18:1, 4-18:1) [mitochondrial membrane] SLIME rxn
   cardiolipin (1-16:0, 2-16:1, 3-18:1, 4-18:1) [mitochondrial membrane] -> 1.40393 cardiolipin backbone [mitochondrial membrane] + 0.256429 C16:0 chain [cytoplasm] + 0.254413 C16:1 chain [cytoplasm] + 0.564934 C18:1 chain [cytoplasm]
   Note: pseudo-reaction part of the SLIMEr formalism (PR #112); units in mg/gDWh

184. cardiolipin (1-16:1, 2-16:1, 3-18:1, 4-18:1) [mitochondrial membrane] SLIME rxn
   cardiolipin (1-16:1, 2-16:1, 3-18:1, 4-18:1) [mitochondrial membrane] -> 1.40191 cardiolipin backbone [mitochondrial membrane] + 0.508826 C16:1 chain [cytoplasm] + 0.564934 C18:1 chain [cytoplasm]
   Note: pseudo-reaction part of the SLIMEr formalism (PR #112); units in mg/gDWh

185. cardiolipin (1-18:0, 2-16:1, 3-18:1, 4-18:1) [mitochondrial membrane] SLIME rxn
   cardiolipin (1-18:0, 2-16:1, 3-18:1, 4-18:1) [mitochondrial membrane] -> 1.43198 cardiolipin backbone [mitochondrial membrane] + 0.254413 C16:1 chain [cytoplasm] + 0.284483 C18:0 chain [cytoplasm] + 0.564934 C18:1 chain [cytoplasm]
   Note: pseudo-reaction part of the SLIMEr formalism (PR #112); units in mg/gDWh

186. cardiolipin (1-18:1, 2-16:1, 3-18:1, 4-18:1) [mitochondrial membrane] SLIME rxn
   cardiolipin (1-18:1, 2-16:1, 3-18:1, 4-18:1) [mitochondrial membrane] -> 1.42997 cardiolipin backbone [mitochondrial membrane] + 0.254413 C16:1 chain [cytoplasm] + 0.8474 C18:1 chain [cytoplasm]
   Note: pseudo-reaction part of the SLIMEr formalism (PR #112); units in mg/gDWh

187. cardiolipin (1-16:0, 2-18:1, 3-18:1, 4-18:1) [mitochondrial membrane] SLIME rxn
   cardiolipin (1-16:0, 2-18:1, 3-18:1, 4-18:1) [mitochondrial membrane] -> 1.43198 cardiolipin backbone [mitochondrial membrane] + 0.256429 C16:0 chain [cytoplasm] + 0.8474 C18:1 chain [cytoplasm]
   Note: pseudo-reaction part of the SLIMEr formalism (PR #112); units in mg/gDWh

188. cardiolipin (1-16:1, 2-18:1, 3-18:1, 4-18:1) [mitochondrial membrane] SLIME rxn
   cardiolipin (1-16:1, 2-18:1, 3-18:1, 4-18:1) [mitochondrial membrane] -> 1.42997 cardiolipin backbone [mitochondrial membrane] + 0.254413 C16:1 chain [cytoplasm] + 0.8474 C18:1 chain [cytoplasm]
   Note: pseudo-reaction part of the SLIMEr formalism (PR #112); units in mg/gDWh